filtered-Reactions.tbl (DriesClose/Validation-PaRMMoSaHN): TRPSYN-PWY2
Organism: an organism or community that the file does not name
7 reactions and 6 genes.

1. chorismate pyruvate-lyase (amino-accepting; anthranilate-forming), EC 4.1.3.27
   NH3 + Chorismate → H2O + H+ + Pyruvate + Anthranilate  (cytosol)
   Genes: BCPNCO_16130 and BCPNCO_16135

2. N-(5-Phospho-D-ribosyl)anthranilate:pyrophosphate phosphoribosyl-transferase, EC 2.4.2.18
   PRPP + Anthranilate → PPi + H+ + N-5-phosphoribosyl-anthranilate  (cytosol)
   Genes: BCPNCO_16125

3. Chorismate pyruvate-lyase (amino-accepting), EC 4.1.3.27
   L-Glutamine + Chorismate → H+ + Pyruvate + L-Glutamate + Anthranilate  (cytosol)
   Genes: BCPNCO_16130 and BCPNCO_16135

4. 1-(2-Carboxyphenylamino)-1-deoxy-D-ribulose-5-phosphate carboxy-lyase(cyclizing), EC 4.1.1.48
   H+ + 1-(2-carboxyphenylamino)-1-deoxyribulose 5-phosphate → H2O + CO2 + Indoleglycerol phosphate  (cytosol)
   Genes: BCPNCO_16120

5. (1S,2R)-1-C-(indol-3-yl)glycerol 3-phosphate D-glyceraldehyde-3-phosphate-lyase, EC 4.2.1.20
   Indoleglycerol phosphate ⇌ indol + Glyceraldehyde3-phosphate  (cytosol)
   Genes: BCPNCO_16105 and BCPNCO_16110

6. L-serine hydro-lyase (adding indole; L-tryptophan-forming), EC 4.2.1.20
   L-Serine + indol → H2O + L-Tryptophan  (cytosol)
   Genes: BCPNCO_16105 and BCPNCO_16110

7. L-serine hydro-lyase [adding 1-C-(indol-3-yl)glycerol 3-phosphate; L-tryptophan and glyceraldehyde-3-phosphate-forming], EC 4.2.1.20
   L-Serine + Indoleglycerol phosphate → H2O + L-Tryptophan + Glyceraldehyde3-phosphate  (cytosol)
   Genes: BCPNCO_16105 and BCPNCO_16110